Pathway: Biosynthesis of cofactors - Bacillus amyloliquefaciens LFB112 (part 1 of 2)
KEGG pathway bamf01240
Organism: Bacillus amyloliquefaciens LFB112 (Prokaryotes > Bacteria > Bacilli > Bacillus)
Projected from a reference pathway through KEGG orthologs, so not all of it need apply to this organism.
Class: Pathway map

## Riboflavin biosynthesis, plants and bacteria, GTP => riboflavin/FMN/FAD (module M00125, complete in this genome)
(1) GTP => 2,5-Diamino-6-(5-phospho-D-ribosylamino)pyrimidin-4(3H)-one. GTP + 4 H2O <=> Formate + 2,5-Diamino-6-(5-phospho-D-ribosylamino)pyrimidin-4(3H)-one + 2 Orthophosphate (R00425, EC 3.5.4.25). Catalysed by 3,4-dihydroxy 2-butanone 4-phosphate synthase / GTP cyclohydrolase II: U722_11670.
(2) 2,5-Diamino-6-(5-phospho-D-ribosylamino)pyrimidin-4(3H)-one => 5-Amino-6-(5'-phosphoribosylamino)uracil. 2,5-Diamino-6-(5-phospho-D-ribosylamino)pyrimidin-4(3H)-one + H2O <=> 5-Amino-6-(5'-phosphoribosylamino)uracil + Ammonia (R03459, EC 3.5.4.26). Catalysed by diaminohydroxyphosphoribosylaminopyrimidine deaminase / 5-amino-6-(5-phosphoribosylamino)uracil reductase: U722_11680.
(3) 5-Amino-6-(5'-phosphoribosylamino)uracil => 5-Amino-6-(5'-phospho-D-ribitylamino)uracil. 5-Amino-6-(5'-phospho-D-ribitylamino)uracil + NADP+ <=> 5-Amino-6-(5'-phosphoribosylamino)uracil + NADPH + H+ (R03458, EC 1.1.1.193). Catalysed by diaminohydroxyphosphoribosylaminopyrimidine deaminase / 5-amino-6-(5-phosphoribosylamino)uracil reductase: U722_11680.
(4) 5-Amino-6-(5'-phospho-D-ribitylamino)uracil => 5-Amino-6-(1-D-ribitylamino)uracil. 5-Amino-6-(5'-phospho-D-ribitylamino)uracil + H2O <=> 5-Amino-6-(1-D-ribitylamino)uracil + Orthophosphate (R07280, EC 3.1.3.104). Catalysed by 5-amino-6-(5-phospho-D-ribitylamino)uracil phosphatase: U722_02175, U722_05665, U722_17685.
(5) New starting compound: D-Ribulose 5-phosphate => L-3,4-Dihydroxybutan-2-one 4-phosphate. D-Ribulose 5-phosphate <=> L-3,4-Dihydroxybutan-2-one 4-phosphate + Formate (R07281, EC 4.1.99.12). Catalysed by 3,4-dihydroxy 2-butanone 4-phosphate synthase / GTP cyclohydrolase II: U722_11670.
(6) 5-Amino-6-(1-D-ribitylamino)uracil + L-3,4-Dihydroxybutan-2-one 4-phosphate => 6,7-Dimethyl-8-(D-ribityl)lumazine. 5-Amino-6-(1-D-ribitylamino)uracil + L-3,4-Dihydroxybutan-2-one 4-phosphate <=> 6,7-Dimethyl-8-(D-ribityl)lumazine + 2 H2O + Orthophosphate (R04457, EC 2.5.1.78). Catalysed by 6,7-dimethyl-8-ribityllumazine synthase: ribH (U722_11665).
(7) 6,7-Dimethyl-8-(D-ribityl)lumazine => Riboflavin. 2 6,7-Dimethyl-8-(D-ribityl)lumazine <=> Riboflavin + 5-Amino-6-(1-D-ribitylamino)uracil (R00066, EC 2.5.1.9). Catalysed by riboflavin synthase: U722_11675.
(8) Riboflavin => FMN. ATP + Riboflavin <=> ADP + FMN (R00549, EC 2.7.1.26). Catalysed by riboflavin kinase / FMN adenylyltransferase: U722_08735.
(9) FMN => FAD. ATP + FMN <=> Diphosphate + FAD (R00161, EC 2.7.7.2). Catalysed by riboflavin kinase / FMN adenylyltransferase: U722_08735.

## Menaquinone biosynthesis, chorismate (+ polyprenyl-PP) => menaquinol (module M00116, complete in this genome)
(1) Chorismate <=> Isochorismate (R01717, EC 5.4.4.2). Catalysed by menaquinone-specific isochorismate synthase: U722_15005.
(2) Isochorismate => 2-Succinyl-5-enolpyruvyl-6-hydroxy-3-cyclohexene-1-carboxylate. Isochorismate + 2-Oxoglutarate <=> 2-Succinyl-5-enolpyruvyl-6-hydroxy-3-cyclohexene-1-carboxylate + CO2 (R08165, EC 2.2.1.9). Catalysed by 2-succinyl-5-enolpyruvyl-6-hydroxy-3-cyclohexene-1-carboxylate synthase: U722_15000.
(3) 2-Succinyl-5-enolpyruvyl-6-hydroxy-3-cyclohexene-1-carboxylate => (1R,6R)-6-Hydroxy-2-succinylcyclohexa-2,4-diene-1-carboxylate. 2-Succinyl-5-enolpyruvyl-6-hydroxy-3-cyclohexene-1-carboxylate <=> (1R,6R)-6-Hydroxy-2-succinylcyclohexa-2,4-diene-1-carboxylate + Pyruvate (R08166, EC 4.2.99.20). Catalysed by 2-succinyl-6-hydroxy-2,4-cyclohexadiene-1-carboxylate synthase: U722_14995.
(4) (1R,6R)-6-Hydroxy-2-succinylcyclohexa-2,4-diene-1-carboxylate => 2-Succinylbenzoate. 2-Succinylbenzoate + H2O <=> (1R,6R)-6-Hydroxy-2-succinylcyclohexa-2,4-diene-1-carboxylate (R04031, EC 4.2.1.113). Catalysed by o-succinylbenzoate synthase: U722_14980.
(5) 2-Succinylbenzoate => 2-Succinylbenzoyl-CoA. ATP + 2-Succinylbenzoate + CoA <=> AMP + Diphosphate + 2-Succinylbenzoyl-CoA (R04030, EC 6.2.1.26). Catalysed by o-succinylbenzoate---CoA ligase: U722_14985.
(6) 2-Succinylbenzoyl-CoA => 1,4-Dihydroxy-2-naphthoyl-CoA. 2-Succinylbenzoyl-CoA <=> 1,4-Dihydroxy-2-naphthoyl-CoA + H2O (R07263, EC 4.1.3.36). Catalysed by naphthoate synthase: U722_14990.
(7) 1,4-Dihydroxy-2-naphthoyl-CoA => 1,4-Dihydroxy-2-naphthoate. 1,4-Dihydroxy-2-naphthoyl-CoA + H2O <=> 1,4-Dihydroxy-2-naphthoate + CoA (R07262, EC 3.1.2.28). Catalysed by 1,4-dihydroxy-2-naphthoyl-CoA hydrolase: U722_15495.
(8) 1,4-Dihydroxy-2-naphthoate + all-trans-Polyprenyl diphosphate => Demethylmenaquinol. all-trans-Polyprenyl diphosphate + 1,4-Dihydroxy-2-naphthoate <=> Demethylmenaquinol + Diphosphate + CO2 (R10757, EC 2.5.1.74). Catalysed by 1,4-dihydroxy-2-naphthoate polyprenyltransferase: U722_19005.
(9) Demethylmenaquinol => Menaquinol. Demethylmenaquinol + S-Adenosyl-L-methionine <=> Menaquinol + S-Adenosyl-L-homocysteine (R09736, EC 2.1.1.163). Catalysed by demethylmenaquinone methyltransferase / 2-methoxy-6-polyprenyl-1,4-benzoquinol methylase: U722_11410.

## Heme biosynthesis, bacteria, glutamyl-tRNA => coproporphyrin III => heme (module M00926, complete in this genome)
(1) L-Glutamyl-tRNA(Glu) => (S)-4-Amino-5-oxopentanoate. L-Glutamyl-tRNA(Glu) + NADPH + H+ <=> (S)-4-Amino-5-oxopentanoate + tRNA(Glu) + NADP+ (R04109, EC 1.2.1.70). Catalysed by glutamyl-tRNA reductase: U722_13675.
(2) (S)-4-Amino-5-oxopentanoate => 5-Aminolevulinate. 5-Aminolevulinate <=> (S)-4-Amino-5-oxopentanoate (R02272, EC 5.4.3.8). Catalysed by glutamate-1-semialdehyde 2,1-aminomutase: U722_04390, U722_13650.
(3) 5-Aminolevulinate => Porphobilinogen. 2 5-Aminolevulinate <=> Porphobilinogen + 2 H2O (R00036, EC 4.2.1.24). Catalysed by porphobilinogen synthase: U722_13655.
(4) Porphobilinogen => Hydroxymethylbilane. 4 Porphobilinogen + H2O <=> Hydroxymethylbilane + 4 Ammonia (R00084, EC 2.5.1.61). Catalysed by hydroxymethylbilane synthase: U722_13665.
(5) Hydroxymethylbilane => Uroporphyrinogen III. Hydroxymethylbilane <=> Uroporphyrinogen III + H2O (R03165, EC 4.2.1.75). Catalysed by uroporphyrinogen-III synthase: U722_06390, U722_13660; uroporphyrinogen III methyltransferase / synthase: U722_01795.
(6) Uroporphyrinogen III => Coproporphyrinogen III. Uroporphyrinogen III <=> Coproporphyrinogen III + 4 CO2 (R03197, EC 4.1.1.37). Catalysed by uroporphyrinogen decarboxylase: hemE (U722_05250).
(7) Coproporphyrinogen III => Coproporphyrin III. Coproporphyrinogen III + 3 Oxygen <=> Coproporphyrin III + 3 Hydrogen peroxide (R04178, EC 1.3.3.15). Catalysed by protoporphyrinogen/coproporphyrinogen III oxidase: U722_05260.
(8) Coproporphyrin III => Fe-coproporphyrin III. Fe-coproporphyrin III + 2 H+ <=> Coproporphyrin III + Fe2+ (R11329, EC 4.99.1.9). Catalysed by protoporphyrin/coproporphyrin ferrochelatase: U722_05255.
(9) Fe-coproporphyrin III => Heme. Fe-coproporphyrin III + 2 Hydrogen peroxide <=> Heme + 2 CO2 + 4 H2O (R11522, EC 1.3.98.5). Catalysed by hydrogen peroxide-dependent heme synthase: U722_18625.

## Thiamine biosynthesis, prokaryotes, AIR (+ DXP/glycine) => TMP/TPP (module M00895, complete in this genome)
(1) Sulfur-carrier protein => Adenylyl-[sulfur-carrier protein]. Sulfur-carrier protein + ATP <=> Adenylyl-[sulfur-carrier protein] + Diphosphate (R07459, EC 2.7.7.73). Catalysed by sulfur carrier protein ThiS adenylyltransferase: U722_05970.
(2) Adenylyl-[sulfur-carrier protein] => Thiocarboxy-[sulfur-carrier protein]. [Enzyme]-S-sulfanylcysteine + Adenylyl-[sulfur-carrier protein] + Reduced acceptor <=> AMP + Thiocarboxy-[sulfur-carrier protein] + [Enzyme]-cysteine + Acceptor (R07461, EC 2.8.1.4). Catalysed by tRNA uracil 4-sulfurtransferase: U722_14370.
(3) New starting compound: Glycine => Iminoglycine. Glycine + Oxygen <=> Iminoglycine + Hydrogen peroxide (R07463, EC 1.4.3.19). Catalysed by glycine oxidase: U722_05955.
(4) 1-Deoxy-D-xylulose 5-phosphate + Iminoglycine + Thiocarboxy-[sulfur-carrier protein] => 2-[(2R,5Z)-2-Carboxy-4-methylthiazol-5(2H)-ylidene]ethyl phosphate. 1-Deoxy-D-xylulose 5-phosphate + Iminoglycine + Thiocarboxy-[sulfur-carrier protein] <=> 2-[(2R,5Z)-2-Carboxy-4-methylthiazol-5(2H)-ylidene]ethyl phosphate + Sulfur-carrier protein + 2 H2O (R10247, EC 2.8.1.10). Catalysed by thiazole synthase: U722_05965.
(5) 2-[(2R,5Z)-2-Carboxy-4-methylthiazol-5(2H)-ylidene]ethyl phosphate <=> 2-(2-Carboxy-4-methylthiazol-5-yl)ethyl phosphate (R09977, EC 5.3.99.10). Catalysed by thiazole tautomerase (transcriptional regulator TenI): U722_05950.
(6) New starting compound: Aminoimidazole ribotide => 4-Amino-2-methyl-5-(phosphooxymethyl)pyrimidine. Aminoimidazole ribotide + S-Adenosyl-L-methionine <=> 4-Amino-2-methyl-5-(phosphooxymethyl)pyrimidine + 5'-Deoxyadenosine + L-Methionine + Formate + CO (R03472, EC 4.1.99.17). Catalysed by phosphomethylpyrimidine synthase: U722_04530.
(7) 4-Amino-2-methyl-5-(phosphooxymethyl)pyrimidine => 4-Amino-5-hydroxymethyl-2-methylpyrimidine diphosphate. ATP + 4-Amino-2-methyl-5-(phosphooxymethyl)pyrimidine <=> ADP + 4-Amino-5-hydroxymethyl-2-methylpyrimidine diphosphate (R04509, EC 2.7.4.7). Catalysed by hydroxymethylpyrimidine/phosphomethylpyrimidine kinase: U722_05975.
(8) 4-Amino-5-hydroxymethyl-2-methylpyrimidine diphosphate + 2-(2-Carboxy-4-methylthiazol-5-yl)ethyl phosphate => Thiamin monophosphate. 4-Amino-5-hydroxymethyl-2-methylpyrimidine diphosphate + 2-(2-Carboxy-4-methylthiazol-5-yl)ethyl phosphate <=> Thiamin monophosphate + Diphosphate + CO2 (R10712, EC 2.5.1.3). Catalysed by thiamine-phosphate pyrophosphorylase: thiE (U722_18935).
(9) Thiamin monophosphate => Thiamin diphosphate. ATP + Thiamin monophosphate <=> ADP + Thiamin diphosphate (R00617, EC 2.7.4.16). Catalysed by thiamine-monophosphate kinase: U722_03155.

## Siroheme biosynthesis, glutamyl-tRNA => siroheme (module M00846, complete in this genome)
(1) L-Glutamyl-tRNA(Glu) => (S)-4-Amino-5-oxopentanoate. Reaction R04109 (U722_13675), as in step 1 of module M00926.
(2) (S)-4-Amino-5-oxopentanoate => 5-Aminolevulinate. Reaction R02272 (U722_04390, U722_13650), as in step 2 of module M00926.
(3) 5-Aminolevulinate => Porphobilinogen. Reaction R00036 (U722_13655), as in step 3 of module M00926.
(4) Porphobilinogen => Hydroxymethylbilane. Reaction R00084 (U722_13665), as in step 4 of module M00926.
(5) Hydroxymethylbilane => Uroporphyrinogen III. Reaction R03165 (U722_06390, U722_13660, U722_01795), as in step 5 of module M00926.
(6) Uroporphyrinogen III => Precorrin 2. 2 S-Adenosyl-L-methionine + Uroporphyrinogen III <=> 2 S-Adenosyl-L-homocysteine + Precorrin 2 (R03194, EC 2.1.1.107). Catalysed by uroporphyrin-III C-methyltransferase: U722_08200; uroporphyrinogen III methyltransferase / synthase: U722_01795.
(7) Precorrin 2 => Sirohydrochlorin. Precorrin 2 + NAD+ <=> Sirohydrochlorin + NADH + H+ (R03947, EC 1.3.1.76). Catalysed by precorrin-2 dehydrogenase: U722_08210.
(8) Sirohydrochlorin => Siroheme. Siroheme + 2 H+ <=> Fe2+ + Sirohydrochlorin (R02864, EC 4.99.1.4). Catalysed by sirohydrochlorin ferrochelatase: U722_08205.

## Tetrahydrofolate biosynthesis, GTP => THF (module M00126, complete in this genome)
(1) GTP => Formamidopyrimidine nucleoside triphosphate. GTP + H2O <=> Formamidopyrimidine nucleoside triphosphate (R00428, EC 3.5.4.16). Catalysed by GTP cyclohydrolase IA: U722_11425.
(2) Formamidopyrimidine nucleoside triphosphate => 2,5-Diaminopyrimidine nucleoside triphosphate. Formamidopyrimidine nucleoside triphosphate + H2O <=> 2,5-Diaminopyrimidine nucleoside triphosphate + Formate (R05046, EC 3.5.4.16). Catalysed by GTP cyclohydrolase IA: U722_11425.
(3) 2,5-Diaminopyrimidine nucleoside triphosphate <=> 2,5-Diamino-6-(5'-triphosphoryl-3',4'-trihydroxy-2'-oxopentyl)-amino-4-oxopyrimidine (R05048, EC 3.5.4.16). Catalysed by GTP cyclohydrolase IA: U722_11425.
(4) 2,5-Diamino-6-(5'-triphosphoryl-3',4'-trihydroxy-2'-oxopentyl)-amino-4-oxopyrimidine => 7,8-Dihydroneopterin 3'-triphosphate. 7,8-Dihydroneopterin 3'-triphosphate + H2O <=> 2,5-Diamino-6-(5'-triphosphoryl-3',4'-trihydroxy-2'-oxopentyl)-amino-4-oxopyrimidine (R04639, EC 3.5.4.16). Catalysed by GTP cyclohydrolase IA: U722_11425.
(5) 7,8-Dihydroneopterin 3'-triphosphate => Dihydroneopterin phosphate. Reaction R04638. No gene is listed for this step.
(6) Dihydroneopterin phosphate => 7,8-Dihydroneopterin. Reaction R04621. No gene is listed for this step.
* Alternative to steps 5-6: 7,8-Dihydroneopterin 3'-triphosphate => 7,8-Dihydroneopterin. 7,8-Dihydroneopterin 3'-triphosphate + 3 H2O <=> 7,8-Dihydroneopterin + 3 Orthophosphate (R04620, EC 3.1.3.1). Catalysed by alkaline phosphatase: U722_04880; alkaline phosphatase D: U722_01510.
(7) 7,8-Dihydroneopterin => 6-(Hydroxymethyl)-7,8-dihydropterin. 7,8-Dihydroneopterin <=> Glycolaldehyde + 6-(Hydroxymethyl)-7,8-dihydropterin (R03504, EC 4.1.2.25). Catalysed by 7,8-dihydroneopterin aldolase/epimerase/oxygenase: U722_00470.
(8) 6-(Hydroxymethyl)-7,8-dihydropterin => 6-Hydroxymethyl-7,8-dihydropterin diphosphate. ATP + 6-(Hydroxymethyl)-7,8-dihydropterin <=> AMP + 6-Hydroxymethyl-7,8-dihydropterin diphosphate (R03503, EC 2.7.6.3). Catalysed by 2-amino-4-hydroxy-6-hydroxymethyldihydropteridine diphosphokinase: U722_00475.
(9) From the product of step 7: 6-(Hydroxymethyl)-7,8-dihydropterin => Dihydropteroate. 6-(Hydroxymethyl)-7,8-dihydropterin + 4-Aminobenzoate <=> Dihydropteroate + H2O (R03066, EC 2.5.1.15). Catalysed by dihydropteroate synthase: U722_00465.
(10) From the product of step 8: 6-Hydroxymethyl-7,8-dihydropterin diphosphate => Dihydropteroate. 6-Hydroxymethyl-7,8-dihydropterin diphosphate + 4-Aminobenzoate <=> Diphosphate + Dihydropteroate (R03067, EC 2.5.1.15). Catalysed by dihydropteroate synthase: U722_00465.
(11) Dihydropteroate => Dihydrofolate. ATP + Dihydropteroate + L-Glutamate <=> ADP + Orthophosphate + Dihydrofolate (R02237, EC 6.3.2.12, 6.3.2.17). Catalysed by dihydrofolate synthase / folylpolyglutamate synthase: U722_13625.
(12) Dihydrofolate <=> Tetrahydrofolate. Tetrahydrofolate + NAD+ <=> Dihydrofolate + NADH + H+ (R00936, EC 1.5.1.3). Catalysed by dihydrofolate reductase: U722_10920. Alternatively: Tetrahydrofolate + NADP+ <=> Dihydrofolate + NADPH + H+ (R00939, EC 1.5.1.3). Catalysed by dihydrofolate reductase: U722_10920.

## Pyrimidine ribonucleotide biosynthesis, UMP => UDP/UTP,CDP/CTP (module M00052, complete in this genome)
(1) UMP <=> UDP. ATP + UMP <=> ADP + UDP (R00158, EC 2.7.4.22). Catalysed by uridylate kinase: pyrH (U722_08655).
(2) UDP <=> UTP. ATP + UDP <=> ADP + UTP (R00156, EC 2.7.4.6). Catalysed by nucleoside-diphosphate kinase: U722_11400.
(3) UTP => CTP. ATP + UTP + Ammonia <=> ADP + Orthophosphate + CTP (R00571, EC 6.3.4.2). Catalysed by CTP synthase: pyrG (U722_18415). Alternatively: ATP + UTP + L-Glutamine + H2O <=> ADP + Orthophosphate + CTP + L-Glutamate (R00573, EC 6.3.4.2). Catalysed by CTP synthase: pyrG.
(4) CTP <=> CDP. ATP + CDP <=> ADP + CTP (R00570, EC 2.7.4.6). Catalysed by nucleoside-diphosphate kinase: U722_11400.

## NAD biosynthesis, aspartate => quinolinate => NAD (module M00115, complete in this genome)
(1) L-Aspartate => Iminoaspartate. L-Aspartate + Oxygen <=> Iminoaspartate + Hydrogen peroxide (R00481, EC 1.4.3.16). Catalysed by L-aspartate oxidase: U722_13515.
(2) Iminoaspartate => Quinolinate. Quinolinate + 2 H2O + Orthophosphate <=> Iminoaspartate + Glycerone phosphate (R04292, EC 2.5.1.72). Catalysed by quinolinate synthase: U722_13505.
(3) Quinolinate => Nicotinate D-ribonucleotide. Nicotinate D-ribonucleotide + Diphosphate + CO2 <=> Quinolinate + 5-Phospho-alpha-D-ribose 1-diphosphate (R03348, EC 2.4.2.19). Catalysed by nicotinate-nucleotide pyrophosphorylase (carboxylating): U722_13510.
(4) Nicotinate D-ribonucleotide => Deamino-NAD+. ATP + Nicotinate D-ribonucleotide <=> Diphosphate + Deamino-NAD+ (R03005, EC 2.7.7.18). Catalysed by nicotinate-nucleotide adenylyltransferase: U722_12990.
(5) Deamino-NAD+ => NAD+. ATP + Deamino-NAD+ + Ammonia <=> AMP + Diphosphate + NAD+ (R00189, EC 6.3.1.5). Catalysed by NAD+ synthase: nadE (U722_01730).

## Pantothenate biosynthesis, valine/L-aspartate => pantothenate (module M00119, complete in this genome)
(1) L-Valine <=> 3-Methyl-2-oxobutanoic acid. L-Valine + 2-Oxoglutarate <=> 3-Methyl-2-oxobutanoic acid + L-Glutamate (R01214, EC 2.6.1.42). Catalysed by branched-chain amino acid aminotransferase: U722_01425, U722_19035.
(2) 3-Methyl-2-oxobutanoic acid => 2-Dehydropantoate. 5,10-Methylenetetrahydrofolate + 3-Methyl-2-oxobutanoic acid + H2O <=> Tetrahydrofolate + 2-Dehydropantoate (R01226, EC 2.1.2.11). Catalysed by 3-methyl-2-oxobutanoate hydroxymethyltransferase: panB (U722_11245).
(3) 2-Dehydropantoate => (R)-Pantoate. (R)-Pantoate + NADP+ <=> 2-Dehydropantoate + NADPH + H+ (R02472, EC 1.1.1.169). Catalysed by 2-dehydropantoate 2-reductase: U722_07545, U722_07955, U722_16145.
(4) New starting compound: L-Aspartate => beta-Alanine. L-Aspartate <=> beta-Alanine + CO2 (R00489, EC 4.1.1.11). Catalysed by aspartate 1-decarboxylase: U722_11235.
(5) (R)-Pantoate + beta-Alanine => Pantothenate. ATP + (R)-Pantoate + beta-Alanine <=> AMP + Diphosphate + Pantothenate (R02473, EC 6.3.2.1). Catalysed by pantoate--beta-alanine ligase: U722_11240.

## Coenzyme A biosynthesis, pantothenate => CoA (module M00120, complete in this genome)
(1) Pantothenate => D-4'-Phosphopantothenate. ATP + Pantothenate <=> ADP + D-4'-Phosphopantothenate (R03018, EC 2.7.1.33). Catalysed by type I pantothenate kinase: U722_11925; type III pantothenate kinase: U722_00430.
(2) D-4'-Phosphopantothenate => (R)-4'-Phosphopantothenoyl-L-cysteine. CTP + D-4'-Phosphopantothenate + L-Cysteine <=> CMP + Diphosphate + (R)-4'-Phosphopantothenoyl-L-cysteine (R04231, EC 6.3.2.5). Catalysed by phosphopantothenoylcysteine decarboxylase / phosphopantothenate---cysteine ligase: U722_08245.
(3) (R)-4'-Phosphopantothenoyl-L-cysteine => Pantetheine 4'-phosphate. (R)-4'-Phosphopantothenoyl-L-cysteine <=> Pantetheine 4'-phosphate + CO2 (R03269, EC 4.1.1.36). Catalysed by phosphopantothenoylcysteine decarboxylase / phosphopantothenate---cysteine ligase: U722_08245.
(4) Pantetheine 4'-phosphate => Dephospho-CoA. ATP + Pantetheine 4'-phosphate <=> Diphosphate + Dephospho-CoA (R03035, EC 2.7.7.3). Catalysed by pantetheine-phosphate adenylyltransferase: U722_07900.
(5) Dephospho-CoA => CoA. ATP + Dephospho-CoA <=> ADP + CoA (R00130, EC 2.7.1.24). Catalysed by dephospho-CoA kinase: U722_14145.

## Biotin biosynthesis, pimeloyl-ACP/CoA => biotin (module M00123, complete in this genome)
(1) Pimeloyl-[acyl-carrier protein] => 8-Amino-7-oxononanoate. Pimeloyl-[acyl-carrier protein] + L-Alanine <=> 8-Amino-7-oxononanoate + Acyl-carrier protein + CO2 (R10124, EC 2.3.1.47). Catalysed by 8-amino-7-oxononanoate synthase: U722_09665.
(2) New starting compound: Pimeloyl-CoA => 8-Amino-7-oxononanoate. Pimeloyl-CoA + L-Alanine <=> 8-Amino-7-oxononanoate + CoA + CO2 (R03210, EC 2.3.1.47). Catalysed by 8-amino-7-oxononanoate synthase: U722_09665.
(3) 8-Amino-7-oxononanoate => 7,8-Diaminononanoate. Reaction R03231. No gene is listed for this step.
* Alternative to step 3: 8-Amino-7-oxononanoate => 7,8-Diaminononanoate. L-Lysine + 8-Amino-7-oxononanoate <=> L-2-Aminoadipate 6-semialdehyde + 7,8-Diaminononanoate (R10699, EC 2.6.1.105). Catalysed by lysine---8-amino-7-oxononanoate aminotransferase: U722_09670.
(4) 7,8-Diaminononanoate => Dethiobiotin. ATP + 7,8-Diaminononanoate + CO2 <=> ADP + Orthophosphate + Dethiobiotin (R03182, EC 6.3.3.3). Catalysed by dethiobiotin synthetase: U722_09660.
(5) Dethiobiotin => Biotin. Dethiobiotin + Sulfur donor + 2 S-Adenosyl-L-methionine + 2 e- + 2 H+ <=> Biotin + 2 L-Methionine + 2 5'-Deoxyadenosine (R01078, EC 2.8.1.6). Catalysed by biotin synthase: U722_09655.

## Molybdenum cofactor biosynthesis, GTP => molybdenum cofactor (module M00880, complete in this genome)
(1) GTP => (8S)-3',8-Cyclo-7,8-dihydroguanosine 5'-triphosphate. GTP + S-Adenosyl-L-methionine + Reduced acceptor <=> (8S)-3',8-Cyclo-7,8-dihydroguanosine 5'-triphosphate + 5'-Deoxyadenosine + L-Methionine + Acceptor (R09394, EC 4.1.99.22). Catalysed by GTP 3',8-cyclase: U722_18180.
